Reactions with no subsystem in an organism or community that the file does not name (part 11 of 18)
Subsystem of Automatically generated from KEGG database (SysBioChalmers/RAVEN), a genome-scale metabolic model of an organism or community that the file does not name. It holds 4192 reactions.

- H2O + Pheophorbide a <-> Methanol + C-132-Carboxypyropheophorbide a. pheophorbide-a hydrolase (EC 3.1.1.82), no gene assigned.
- Methanol + Anthranilyl-CoA <-> CoA + 2-(Methoxycarbonyl)aniline. anthraniloyl-CoA:methanol O-anthraniloyltransferase (EC 2.3.1.232), no gene assigned.
- H2O + (10R,11S)-(+)-Juvenile hormone I <-> Methanol + C20992. methyl-(2E,6E,10R,11S)-10,11-epoxy-7-ethyl-3,11-dimethyl-2,6-tridecadienoate acylhydrolase (EC 3.1.1.59), no gene assigned.
- H2O + C21151 <-> Methanol + Diphthine. diphthine methyl ester acylhydrolase (EC 3.1.1.97), no gene assigned.
- H2O + C21159 <-> Methanol + 2,4-Dinitrophenol. 2,4-dinitroanisole hydrolase (EC 3.3.2.14), no gene assigned.
- H2O + Mecarzole <-> CO2 + Methanol + 2-Aminobenzimidazole. carbendazim methanol hydrolase (decarboxylating) (EC 3.1.1.122), no gene assigned.
- H2O + Mecarzole <-> Methanol + C22848. R13239 (EC 3.1.1.122), no gene assigned.
- O2 + 2 C23059 <-> 2 Methanol + 2 C23056. para-substituted 2,6-dimethoxyphenol:oxygen oxidoreductase (ortho-quinone-forming) (EC 1.14.18.13), no gene assigned.
- O2 + C23050 <-> H2O + C23056. para-substituted 2-methoxyphenol:oxygen oxidoreductase (ortho-quinone-forming) (EC 1.14.18.13), no gene assigned.
- O2 + 2 C23060 <-> 2 H2O + 2 C23056. meta-Substituted 3-methoxybenzene-1,2-diol:oxygen oxidoreductase (ortho-quinone-forming) (EC 1.14.18.13), no gene assigned.
- C22848 <-> CO2 + 2-Aminobenzimidazole. R13240 (EC 3.1.1.122), no gene assigned. Spontaneous reaction
- ATP + NH3 + H+ + Diphthine <-> PPi + AMP + Diphthamide. diphthine:ammonia ligase (AMP-forming) (EC 6.3.1.14), no gene assigned.
- NAD + Diphthamide <-> Nicotinamide + EF-2 N-(ADP-D-ribosyl)diphthamide. NAD+:peptide-diphthamide N-(ADP-D-ribosyl)transferase (EC 2.4.2.36), no gene assigned.
- NAD + L-Arginyl-protein <-> Nicotinamide + Protein-Nomega-(ADP-D-ribosyl)-L-arginine. NAD+:protein-L-arginine ADP-D-ribosyltransferase (EC 2.4.2.31), no gene assigned.
- NAD + [Dinitrogen reductase] <-> Nicotinamide + ADP-D-ribosyl-[dinitrogen reductase]. NAD+:[dinitrogen reductase](ADP-D-ribosyl)transferase (EC 2.4.2.37), no gene assigned.
- NAD <-> H+ + Nicotinamide + cADPR. NAD+ nicotinamide-lyase (cyclic-ADP-ribose-forming) (EC 3.2.2.6), no gene assigned.
- NADP <-> H+ + Nicotinamide + 2'-Phospho-cyclic ADP-ribose. NADP+ nicotinamide-lyase (2'-phospho-cyclic-ADP-ribose-forming) (EC 2.4.99.20), no gene assigned.
- H2O + NAD + Enzyme N6-(lipoyl)lysine <-> Nicotinamide + Apoprotein + C22690. [lipoyl-carrier protein]-N6-[(R)-lipoyl]-L-lysine:NAD+ lipoyltranferase (NAD+-hydrolysing; 2''-O-lipoyl-ADP-D-ribose-forming) (EC 2.3.1.313), no gene assigned.
- Lipoyl-AMP + Apoprotein <-> AMP + Protein N6-(lipoyl)lysine. rxn07585 (EC 6.3.1.20), no gene assigned.
- ATP + Apoprotein + (R)-Lipoic acid <-> PPi + AMP + Protein N6-(lipoyl)lysine. [lipoyl-carrier protein]-L-lysine:lipoate ligase (AMP-forming) (EC 6.3.1.20), no gene assigned.
- 4MOP + Malonyl-acyl-carrierprotein- + Protein N6-(lipoyl)lysine <-> 2 CO2 + Protein N6-(dihydrolipoyl)lysine + C22368. branched-chain 2-oxoacid:malonyl-[acyl-carrier protein] acyltransferase (EC 2.3.1.328), no gene assigned.
- NAD + Protein N6-(dihydrolipoyl)lysine <-> NADH + H+ + Protein N6-(lipoyl)lysine. protein N6-(dihydrolipoyl)lysine:NAD+ oxidoreductase (EC 1.8.1.4), no gene assigned. General reaction
- Malonyl-acyl-carrierprotein- + Isovaleryl-CoA <-> CoA + CO2 + C22368. 3-methylbutanoyl-CoA:malonyl-[acyl-carrier protein] C-acyltransferase (EC 2.3.1.300), no gene assigned.
- H+ + Niacin + 2'-Phospho-cyclic ADP-ribose <-> NAADP. NAADP nicotinate-lyase (2'-phospho-cyclic-ADP-ribose-forming) (EC 2.4.99.20), no gene assigned.
- H2O + cADPR <-> ADPribose. cyclic-ADP-ribose hydrolase (EC 3.2.2.6), no gene assigned.
- ADP + ribose-5-phosphate <-> Phosphate + ADPribose. ADP:D-ribose-5-phosphate adenylyltransferase (EC 2.7.7.35), no gene assigned.
- H2O + N(omega)-(ADP-D-ribosyl)-L-arginine <-> L-Arginine + ADPribose. Nomega-(ADP-D-ribosyl)-L-arginine ADP-ribosylhydrolase (EC 3.2.2.19), no gene assigned.
- ATP + L-Arginine + L-Tyrosine <-> PPi + AMP + Kyotorphin. L-tyrosine:L-arginine ligase (AMP-forming) (EC 6.3.2.24), no gene assigned.
- NADH + O2 + L-Arginine + H+ <-> H2O + NAD + N-(omega)-Hydroxyarginine. R10107, no gene assigned.
- L-Lysine + L-Arginine <-> Ornithine + Homoarginine. L-arginine:L-lysine amidinotransferase (EC 2.1.4.3), no gene assigned.
- NADPH + O2 + Ornithine + H+ <-> H2O + NADP + C20850. L-ornithine,NADPH:oxygen oxidoreductase (N5-hydroxylating) (EC 1.14.13.195, 1.14.13.196), no gene assigned.
- NADH + O2 + Ornithine + H+ <-> H2O + NAD + C20850. L-ornithine,NADH:oxygen oxidoreductase (N5-hydroxylating) (EC 1.14.13.196), no gene assigned.
- C20850 <-> H2O + C22456. (3S)-1,2-diazinane-3-carboxylate hydrolase (N5-hydroxy-L-ornithine-forming) (EC 4.8.1.1), no gene assigned.
- L-Arginine + L-Valine <-> Ornithine + C22989. L-arginine:L-valine amidinotransferase (EC 2.1.4.4), no gene assigned.
- 2 L-Arginine <-> Ornithine + C22990. L-arginine:L-arginine amidinotransferase (EC 2.1.4.5), no gene assigned.
- ATP + L-Arginine <-> PPi + C22264. R12572 (EC 6.2.1.63), no gene assigned.
- C21097 + C22264 <-> AMP + C22265. R12574 (EC 6.2.1.63), no gene assigned.
- ATP + L-Arginine + C21097 <-> PPi + AMP + C22265. L-arginine:[L-arginyl-carrier protein] ligase (AMP-forming) (EC 6.2.1.63), no gene assigned.
- H2O + ADP-D-ribosyl-[dinitrogen reductase] <-> ADPribose + [Dinitrogen reductase]. ADP-D-ribosyl-[dinitrogen reductase] ADP-ribosylhydrolase (EC 3.2.2.24), no gene assigned.
- H2O + Protein-Nomega-(ADP-D-ribosyl)-L-arginine <-> ADPribose + L-Arginyl-protein. protein-omega-N-(ADP-D-ribosyl)-L-arginine ADP-ribosylhydrolase (EC 3.2.2.19), no gene assigned.
- ATP + ribose-5-phosphate <-> PPi + ADPribose. ATP:D-ribose-5-phosphate adenylyltransferase (EC 2.7.7.96), no gene assigned.
- H2O + L-Arginyl-protein <-> NH3 + Protein L-citrulline. protein arginine iminohydrolase (EC 3.5.3.15), no gene assigned.
- ATP + L-Arginyl-protein <-> ADP + C21101. ATP:[protein]-L-arginine N(omega)-phosphotransferase (EC 2.7.14.1), no gene assigned.
- H2O + C21101 <-> Phosphate + L-Arginyl-protein. [protein]-N(omega)-phospho-L-arginine phosphohydrolase (EC 3.9.1.2), no gene assigned.
- H2O + C21466 <-> L-Arginyl-protein + Lactate. protein-Nomega-(1-hydroxy-2-oxopropyl)-L-arginine hydrolase (EC 3.5.1.124), no gene assigned.
- L-Arginyl-tRNA <-> L-Arginyl-protein. R00167, no gene assigned. Incomplete reaction
- H2O + C21467 <-> Lactate + Protein lysine. protein-N6-(1-hydroxy-2-oxopropyl)-L-lysine hydrolase (EC 3.5.1.124), no gene assigned.
- H2O + C21468 <-> Lactate + Protein L-cysteine. protein-S-(1-hydroxy-2-oxopropyl)-L-cysteine hydrolase (EC 3.5.1.124), no gene assigned.
- ATP + Higher fatty acid + Protein L-cysteine <-> PPi + AMP + Acyl-protein thioester. long-chain-fatty-acid:protein ligase (AMP-forming) (EC 6.2.1.19), no gene assigned.
- NADP + Long-chain aldehyde + Protein L-cysteine <-> NADPH + H+ + Acyl-protein thioester. long-chain-aldehyde:NADP+ oxidoreductase (protein thioester-forming) (EC 1.2.1.50), no gene assigned.
- Protein L-cysteine + DNA containing 6-O-methylguanine <-> Protein S-methyl-L-cysteine + DNA containing guanine. DNA-6-O-methylguanine:protein-L-cysteine S-methyltransferase (EC 2.1.1.63), no gene assigned.
- dGTP + Depurinated DNA <-> DNA containing guanine + Deoxyribose triphosphate. dGTP:depurinated-DNA purine transferase (EC 2.6.99.1), no gene assigned.
- DNA 2,6-diamino-5-formamido-3,4-dihydro-4-oxopyrimidine <-> H2O + DNA containing guanine. rxn11912 (EC 4.3.2.4), no gene assigned.
- dATP + Depurinated DNA <-> DNA adenine + Deoxyribose triphosphate. dATP:depurinated-DNA purinetransferase (EC 2.6.99.1), no gene assigned.
- DNA 4,6-diamino-5-formamidopyrimidine <-> H2O + DNA adenine. DNA-4,6-diamino-5-formamidopyrimidine C8-N9-lyase (cyclizing) (EC 4.3.2.4), no gene assigned.
- H2O + S-Palmitoylprotein <-> Palmitate + Protein L-cysteine. S-palmitoylprotein hydrolase (EC 3.1.2.22), no gene assigned.
- 2 H2O2 + Palmitate <-> 3 H2O + CO2 + Pentadecanal. hexadecanoate:hydrogen-peroxide oxidoreductase (EC 1.11.1.3), no gene assigned.
- Protein + Palmitate <-> H2O + Palmitoyl-protein. palmitoyl-protein hydrolase (EC 3.1.2.22), no gene assigned.
- ATP + Palmitate <-> PPi + C22135. palmitate:holo-[(hydroxy)phthioceranic acid synthase] ligase (EC 6.2.1.57), no gene assigned.
- C21097 + C22135 <-> AMP + C22124. palmitate:holo-[(hydroxy)phthioceranic acid synthase] ligase (EC 6.2.1.57), no gene assigned.
- 16 NADPH + 16 H+ + 8 D-methylmalonyl-CoA + C22124 <-> 8 H2O + 16 NADP + 8 CoA + 8 CO2 + C22125. (S)-methylmalonyl-CoA:palmitoyl-[(hydroxy)phthioceranic acid synthase] methylmalonyltransferase (phthioceranyl-[(hydroxy)phthioceranic acid synthase]-forming) (EC 2.3.1.287), no gene assigned.
- 14 NADPH + 14 H+ + 7 D-methylmalonyl-CoA + C22124 <-> 7 H2O + 14 NADP + 7 CoA + 7 CO2 + C22126. (S)-methylmalonyl-CoA:palmitoyl-[(hydroxy)phthioceranic acid synthase] methylmalonyltransferase (phthioceranyl-[(hydroxy)phthioceranic acid synthase]-forming) (EC 2.3.1.287), no gene assigned.
- ATP + Palmitate + C21097 <-> PPi + AMP + C22124. palmitate:holo-[(hydroxy)phthioceranic acid synthase] ligase (EC 6.2.1.57), no gene assigned.
- Palmitoyl-CoA + Protein L-cysteine <-> CoA + S-Palmitoylprotein. palmitoyl-CoA:[protein]-L-cysteine S-palmitoyltransferase (EC 2.3.1.225), no gene assigned.
- Protein L-cysteine + C15812 <-> C15811 + C21440. [enzyme]-S-sulfanylcysteine:sulfur-acceptor sulfurtransferase (EC 2.8.1.7), no gene assigned.
- ATP + tRNA uridine + C15812 <-> PPi + AMP + C15811 + tRNA containing s2U. [enzyme]-S-sulfanylcysteine:tRNA-uridine sulfurtransferase (ATP-hydrolysing) (EC 2.8.1.13), no gene assigned. Incomplete reaction
- H2O + O2 + Protein lysine <-> NH3 + H2O2 + Peptidyl-allysyl-peptide. protein-L-lysine:oxygen 6-oxidoreductase (deaminating) (EC 1.4.3.13), no gene assigned.
- CO2 + Protein lysine + C22463 <-> Peptidyl-allysyl-peptide + C22464. (8S)-8-amino-7-oxononanoate:[protein]-L-lysine aminotransferase (N-carboxylating) (EC 2.6.1.121), no gene assigned.
- H2O + NADP + CO2 + C22465 <-> NADPH + H+ + Peptidyl-allysyl-peptide + C22464. R12950 (EC 2.6.1.121), no gene assigned.
- H2O + NAD + CO2 + C22465 <-> NADH + H+ + Peptidyl-allysyl-peptide + C22464. R12953 (EC 2.6.1.121), no gene assigned.
- ATP + Protein lysine + C21177 <-> ADP + Phosphate + C21178. [prokaryotic ubiquitin-like protein]:[protein]-L-lysine ligase (ADP-forming) (EC 6.3.1.19), no gene assigned.
- H2O + C21178 <-> Protein lysine + C21177. pupylated-protein depupylase (EC 3.5.1.119), no gene assigned.
- NADPH + H+ + Protein lysine + C22463 <-> H2O + NADP + C22465. R12949 (EC 2.6.1.121), no gene assigned.
- NADH + H+ + Protein lysine + C22463 <-> H2O + NAD + C22465. R12952 (EC 2.6.1.121), no gene assigned.
- H2O + C21179 <-> NH3 + C21177. [prokaryotic ubiquitin-like protein]-L-glutamine amidohydrolase (EC 3.5.1.119), no gene assigned.
- C-132-Carboxypyropheophorbide a <-> CO2 + Pyropheophorbide a. R08976 (EC 3.1.1.82), no gene assigned. Spontaneous reaction
- H2O + Protein glutamine <-> NH3 + Protein glutamate. protein glutamine amidohydrolase (EC 3.5.1.44), no gene assigned.
- L-Glutamine + Phenylpyruvate <-> L-Phenylalanine + 2-Oxoglutaramate. L-glutamine:phenylpyruvate aminotransferase (EC 2.6.1.64), no gene assigned.
- L-Tryptophan + Phenylpyruvate <-> L-Phenylalanine + Indolepyruvate. L-tryptophan:phenylpyruvate aminotransferase (EC 2.6.1.28), no gene assigned.
- L-Phenylalanine <-> Cathinone. rxn12108, no gene assigned.
- H2O + Angiotonin <-> L-Phenylalanine + Angiotensin (1-7). ACE-2 (EC 3.4.17.23), no gene assigned.
- L-Phenylalanine <-> (3S)-3-ammonio-3-phenylpropanoate. L-phenylalanine 2,3-aminomutase [(S)-3-amino-3-phenylpropanoate] (EC 5.4.3.11), no gene assigned.
- O2 + L-Phenylalanine + Tetrahydrobiopterin <-> 4a-Hydroxytetrahydrobiopterin + (2S)-2-ammonio-3-(3-hydroxyphenyl)propanoate. L-phenylalanine,tetrahydrobiopterin:oxygen oxidoreductase (3-hydroxylating) (EC 1.14.16.7), no gene assigned.
- O2 + L-Phenylalanine + Tetrahydropteridine <-> (2S)-2-ammonio-3-(3-hydroxyphenyl)propanoate + C22239. L-phenylalanine,tetrahydropteridine:oxygen oxidoreductase (3-hydroxylating) (EC 1.14.16.7), no gene assigned.
- O2 + L-Phenylalanine + Tetrahydropteridine <-> L-Tyrosine + C22239. L-phenylalanine,tetrahydropteridine:oxygen oxidoreductase (4-hydroxylating) (EC 1.14.16.1), no gene assigned.
- ATP + L-Tyrosine + Detyrosinated alpha-tubulin <-> ADP + Phosphate + alpha-Tubulin. alpha-tubulin:L-tyrosine ligase (ADP-forming) (EC 6.3.2.25), no gene assigned.
- NADP + L-Tyrosine + I- <-> NADPH + 3-Iodo-L-tyrosine. L-tyrosine,iodide:NADP+ oxidoreductase (iodinating) (EC 1.21.1.1), no gene assigned.
- NADP + I- + 3-Iodo-L-tyrosine <-> NADPH + L-Diiodotyrosine. L-tyrosine,iodide:NADP+ oxidoreductase (iodinating) (EC 1.21.1.1), no gene assigned.
- 2 NADP + L-Tyrosine + 2 I- <-> 2 NADPH + L-Diiodotyrosine. L-tyrosine,iodide:NADP+ oxidoreductase (iodinating) (EC 1.21.1.1), no gene assigned.
- L-Tyrosine + DMAPP <-> PPi + C20983. dimethylallyl-diphosphate:L-tyrosine 4-O-dimethylallyltransferase (EC 2.5.1.122), no gene assigned.
- NADP + PPi + AMP + C22021 <-> ATP + NADPH + H+ + L-Tyrosine. (2S)-2-amino-3-(4-hydroxyphenyl)propanal:NADP+ oxidoreductase (ATP-forming) (EC 1.2.1.101), no gene assigned.
- O2 + L-Tyrosine + Tetrahydropteridine <-> L-Dopa + C22239. L-tyrosine,tetrahydropteridine:oxygen oxidoreductase (3-hydroxylating) (EC 1.14.16.2), no gene assigned.
- L-Dopa <-> (-)-Salsolinol. rxn12089, no gene assigned. Incomplete reaction
- O2 + L-Tryptophan + Tetrahydropteridine <-> 5-Hydroxy-L-tryptophan + C22239. L-tryptophan,tetrahydropteridine:oxygen oxidoreductase (5-hydroxylating) (EC 1.14.16.4), no gene assigned.
- H2O2 + L-Tryptophan <-> H2O + 5-Hydroxy-L-tryptophan. L-tryptophan:hydrogen-peroxide 5-oxidoreductase (EC 1.11.2.8), no gene assigned.
- O2 + 1-Alkyl-sn-glycerol + Tetrahydropteridine <-> 1-Hydroxyalkyl-sn-glycerol + C22239. 1-alkyl-sn-glycerol,tetrahydrobiopteridine:oxygen oxidoreductase (EC 1.14.16.5), no gene assigned.
- L-Tyrosine <-> Phenol + Dehydroalanine. R12759 (EC 4.1.99.2), no gene assigned.
- SALC <-> CO2 + Phenol. salicylate carboxy-lyase (EC 4.1.1.91), no gene assigned.
- Phenol + Nicotinate ribonucleotide <-> H+ + Niacin + Phenyl 5-phospho-alpha-D-ribofuranoside. nicotinate D-ribonucleotide:phenol phospho-D-ribosyltransferase (EC 2.4.2.55), no gene assigned.
- UDP-glucose + Niacin <-> UDP + N-Glucosylnicotinate. UDP-glucose:nicotinate N-glucosyltransferase (EC 2.4.1.196), no gene assigned.
- O2 + Phenol + FADH2 <-> H2O + FAD + Catechol. phenol,FADH2:oxygen oxidoreductase (2-hydroxylating) (EC 1.14.14.20), no gene assigned.
- O2 + 2 Catechol <-> 2 H2O + 2 1,2-Benzoquinone. catechol:oxygen oxidoreductase; (EC 1.10.3.1, 1.14.18.1), no gene assigned.
- 3 O2 + 4 Catechol <-> 6 H2O + 2 Dibenzo[1,4]dioxin-2,3-dione. catechol:oxygen oxidoreductase (dimerizing) (EC 1.1.3.14, 1.10.3.1), no gene assigned.
- NADP + trans-1,2-Dihydrobenzene-1,2-diol <-> NADPH + H+ + Catechol. trans-1,2-dihydrobenzene-1,2-diol:NADP+ oxidoreductase (EC 1.3.1.20), no gene assigned.
- S-Alkyl-L-cysteine S-oxide <-> Dehydroalanine + Alkyl sulfenate. S-alkyl-L-cysteine S-oxide alkyl-sulfenate-lyase (EC 4.4.1.4), no gene assigned.
- L-Tryptophan <-> indol + Dehydroalanine. R12758 (EC 4.1.99.1), no gene assigned.
- 1H-indole-3-carboxylate <-> CO2 + indol. indole-3-carboxylate carboxy-lyase (EC 4.1.1.92), no gene assigned.
- L-Mimosine <-> Dehydroalanine + 3,4-Dihydroxypyridine. R13116 (EC 4.3.3.8), no gene assigned.
- Dehydroalanine <-> C20904. R11100 (EC 4.1.99.1, 4.1.99.2, 4.3.1.17, 4.3.3.8), no gene assigned. Spontaneous reaction
- H2O + NAD + L-Tryptophan <-> NADH + NH3 + H+ + Indolepyruvate. L-tryptophan:NAD+ oxidoreductase (deaminating) (EC 1.4.1.19), no gene assigned.
- H2O + NADP + L-Tryptophan <-> NADPH + NH3 + H+ + Indolepyruvate. L-tryptophan:NADP+ oxidoreductase (deaminating) (EC 1.4.1.19), no gene assigned.
- alpha-Amino acid <-> NH3 + 2,3-Ene acid. rxn04138 (EC 4.3.1.3, 4.3.1.6, 4.3.1.7, 4.3.1.9), no gene assigned. General reaction
- NADPH + O2 + L-Amino acid <-> H2O + NADP + N-Hydroxy-amino acid. L-amino acid,NADPH:oxygen oxidoreductase (N-hydroxylating) (EC 1.14.13.-), no gene assigned. General reaction
- L-Amino acid <-> D-Amino acid. amino-acid racemase (EC 5.1.1.10), no gene assigned. General reaction
- H2O + N-Carbamoyl-D-amino acid <-> CO2 + NH3 + D-Amino acid. N -carbamoyl-D-amino acid amidohydrolase (EC 3.5.1.77), no gene assigned.
- 2 Oxidized azurin + 4-Hydroxy-benzylalcohol <-> 2 H+ + p-Hydroxybenzaldehyde + 2 Reduced azurin. R12134 (EC 1.17.9.1), no gene assigned.
- H2O + 2 Oxidized azurin + Arsenite <-> 2 H+ + 2 Reduced azurin + Arsenate. arsenite:azurin oxidoreductase (EC 1.20.9.1), no gene assigned.
- H2O + p-Cresol + 2 Oxidized azurin <-> 2 H+ + 2 Reduced azurin + 4-Hydroxy-benzylalcohol. R12133 (EC 1.17.9.1), no gene assigned.
- H2O + 2 Oxidized azurin + (+)-Pinoresinol <-> 2 H+ + 2 Reduced azurin + C22302. (+)-pinoresinol:azurin oxidoreductase (EC 1.17.9.2), no gene assigned.
- Glutaredoxin + Arsenate <-> Arsenite + Glutaredoxin disulfide. glutharedoxin:arsenate oxidoreductase (EC 1.20.4.1), no gene assigned.
- H2O + Crotonyl-CoA <-> 3-Hydroxybutanoyl-CoA. rxn03874 (EC 4.2.1.17), no gene assigned.
- C21076 <-> Androstenedione. R09919, no gene assigned.
- NADPH + O2 + H+ + Androstenedione <-> H2O + NADP + Testololactone. rxn11739 (EC 1.14.13.54), no gene assigned.
- H2O + Testololactone <-> Testolate. testololactone lactonohydrolase (EC 3.1.1.37), no gene assigned.
- H2O + C21192 <-> Red chlorophyll catabolite. R11228 (EC 1.14.15.17), no gene assigned. Spontaneous reaction
- 2 L-Ascorbate + Violaxanthin <-> 2 H2O + 2 Dehydroascorbate + Zeaxanthin. violaxanthin:ascorbate oxidoreductase (EC 1.23.5.1), no gene assigned.
- 2 O2 + Zeaxanthin <-> (2E,4E,6E,8E,10E,12E,14E)-2,6,11,15-tetramethylhexadeca-2,4,6,8,10,12,14-heptaenedial + 2 (3S)-3-hydroxycyclocitral. zeaxanthin:oxygen 7',8'-oxidoreductase (bond-cleaving) (EC 1.13.11.84), no gene assigned.
- O2 + Zeaxanthin <-> (3R)-11-cis-3-Hydroxyretinal + (-)-(R)-all-trans-3-hydroxyretinal. zeaxanthin:oxygen 15,15'-oxidoreductase (bond-cleaving, cis-isomerizing) (EC 1.13.11.65), no gene assigned.
- 3-Methyl-2-oxobutanoate + Enzyme N6-(lipoyl)lysine <-> CO2 + Enzyme N6-(S-[2-methylpropanoyl]dihydrolipoyl)lysine. 3-methyl-2-oxobutanoate:[dihydrolipoyllysine-residue (2-methylpropanoyl)transferase] lipoyllysine 2-oxidoreductase (decarboxylating, acceptor-2-methylpropanoylating) (EC 1.2.4.4), no gene assigned.
- 4MOP + Enzyme N6-(lipoyl)lysine <-> CO2 + S-(3-Methylbutanoyl)-dihydrolipoamide-E. 4-methyl-2-oxopentanoate:[dihydrolipoyllysine-residue (2-methylpropanoyl)transferase] lipoyllysine 2-oxidoreductase (decarboxylating, acceptor-2-methylpropanoylating) (EC 1.2.4.4), no gene assigned.
- 2-Oxoadipate + Enzyme N6-(lipoyl)lysine <-> CO2 + S-Glutaryldihydrolipoamide-E. 2-oxoadipate:[dihydrolipoyllysine-residue succinyltransferase]-lipoyllysine 2-oxidoreductase (decarboxylating) (EC 1.2.4.-), no gene assigned.
- 3MOP + Enzyme N6-(lipoyl)lysine <-> CO2 + S-(2-Methylbutanoyl)-dihydrolipoamide-E. (S)-3-methyl-2-oxopentanoate:[dihydrolipoyllysine-residue (2-methylpropanoyl)transferase] lipoyllysine 2-oxidoreductase (decarboxylating, acceptor-2-methylpropanoylating) (EC 1.2.4.4), no gene assigned.
- Deoxynucleoside 5'-phosphate + Nucleoside <-> Deoxynucleoside + Nucleoside 3'-phosphate. rxn03616 (EC 2.7.1.77), no gene assigned.
- H2O + Deoxynucleoside 3'-phosphate <-> Phosphate + Deoxynucleoside. deoxyribonucleotide 3'-phosphohydrolase (EC 3.1.3.34), no gene assigned.
- ATP + Deoxynucleoside <-> ADP + Deoxynucleoside 5'-phosphate. ATP:deoxynucleoside 5'-phosphotransferase (EC 2.7.1.145), no gene assigned.
- H2O + Deoxynucleoside 5'-phosphate <-> Phosphate + Deoxynucleoside. 2'-deoxyribonucleoside 5'-monophosphate phosphohydrolase (EC 3.1.3.89), no gene assigned.
- Thymidine + Base <-> Thymine + Deoxynucleoside. nucleoside:purine(pyrimidine) deoxy-D-ribosyltransferase (EC 2.4.2.6), no gene assigned. General reaction
- NAD + Dihydrothymine <-> NADH + H+ + Thymine. 5,6-dihydrothymine:NAD+ oxidoreductase (EC 1.3.1.1), no gene assigned.
- H2O + 2',3'-Cyclic nucleotide <-> Nucleoside 3'-phosphate. nucleoside-2',3'-cyclic-phosphate 3'-nucleotidohydrolase (EC 3.1.4.16), no gene assigned.
- H2O + NTP <-> PPi + Nucleotide. nucleoside-triphosphate diphosphohydrolase (EC 3.6.1.9), no gene assigned. General reaction
- GTP + 3-Phosphoglycerate <-> PPi + C22298. GTP:3-phospho-D-glycerate guanylyltransferase (EC 2.7.7.106), no gene assigned.
- 7 Malonyl-CoA + ACP <-> 2 H2O + 7 CoA + 7 CO2 + C23121. malonyl-CoA:malonyl-CoA malonyltransferase (6-hydroymusizin-2-carboxylate-forming) (EC 2.3.1.335), no gene assigned.
- H2O + C23121 <-> ACP + C23124. R13622 (EC 3.1.2.35), no gene assigned.
- 8 Malonyl-CoA + ACP <-> 2 H2O + 8 CoA + 8 CO2 + C23122. malonyl-CoA:malonyl-CoA malonyltransferase [(R)-atrochrysone-carboxylate-forming] (EC 2.3.1.336), no gene assigned.
- H2O + C23122 <-> ACP + C23123. atrochrysone-2-carbonyl-[acyl-carrier protein] hydrolase (EC 3.1.2.34), no gene assigned.
- H2O + C23121 <-> CO2 + ACP + C23125. 6-hydroxymusizin-2-carbonyl-[acyl-carrier protein] hydrolase (EC 3.1.2.35), no gene assigned.
- ATP + ACP + C21925 <-> PPi + AMP + C21927. medium-chain-fatty-acid:[acyl-carrier protein] ligase (AMP-forming) (EC 6.2.1.47), no gene assigned. General reaction
- C23124 <-> CO2 + C23125. R13623 (EC 3.1.2.35), no gene assigned. Spontaneous reaction
- ATP + L-Lysine + C23047 <-> PPi + AMP + C23045. L-lysine:[L-lysyl-carrier protein] ligase (AMP-forming) (EC 6.2.1.77), no gene assigned.
- C23047 + C23065 <-> AMP + C23045. R13536 (EC 6.2.1.77), no gene assigned.
- NADP + C21773 <-> NADPH + H+ + C21774. [(3S)-4-alkanoyl-5-oxooxolan-3-yl]methyl phosphate:NADP+ oxidoreductase (EC 1.3.1.113), no gene assigned.
- C22065 <-> H2O + C21774. R13419 (EC 2.3.1.277), no gene assigned. Spontaneous reaction
- D-Erythrulose 4-phosphate <-> D-Erythrose4-phosphate. D-erythrulose-4-phosphate ketose-aldose isomerase (EC 5.3.1.34), no gene assigned.
- GA2 + CMP-N-acetylneuraminate <-> GM2 + CMP. CMP-N-acetylneuraminate:lactosylceramide (EC 2.4.3.9), no gene assigned.
- GM2 + CMP-N-acetylneuraminate <-> GD2 + CMP. rxn06750 (EC 2.4.3.8), no gene assigned.
- GM1 + CMP-N-acetylneuraminate <-> GD1b + CMP. rxn06759 (EC 2.4.3.8), no gene assigned.
- CMP-N-acetylneuraminate + GM1 <-> CMP + GD1b. rxn06759 (EC 2.4.3.8), no gene assigned.
- UDP-galactose + GD2 <-> UDP + GD1b. rxn03460 (EC 2.4.1.62), no gene assigned.
- UDP-N-acetyl-D-galactosamine + LacCer <-> UDP + GA2. UDP-N-acetyl-D-galactosamine:(N-acetylneuraminyl)-D-galactosyl--D-glucosylceramide N-acetyl-D-galactrosaminyltransferase (EC 2.4.1.92), no gene assigned.
- CMP-N-acetylneuraminate + GA2 <-> CMP + GM2. CMP-N-acetylneuraminate:lactosylceramide alpha-2,3-N-acetylneuraminyltransferase (EC 2.4.3.9), no gene assigned.
- UDP-N-acetyl-D-galactosamine + GM3 <-> UDP + GM2. (N-acetylneuraminyl)-galactosylglucosylceramide N-acetylgalactosaminyltransferase (EC 2.4.1.92), no gene assigned.
- UDP-galactose + GM2 <-> UDP + GM1. UDPgalactose:N-acetyl-D-galactosaminyl-(N-acetylneuraminyl)-D-galactosyl-D-glucosyl-N-acylsphingosine beta-1,3-D-galactosyltransferase (EC 2.4.1.62), no gene assigned.
- CMP-N-acetylneuraminate + GA1 <-> CMP + GM1. CMP-N-acetylneuraminate:alpha-N-acetylneuraminyl-2,3-beta-D-galactoside alpha-2,8-N-acetylneuraminyltransferase (EC 2.4.3.9), no gene assigned.
- CMP-N-acetylneuraminate + GM2 <-> CMP + GD2. rxn06750 (EC 2.4.3.8), no gene assigned.
- UDP-N-acetyl-D-galactosamine + GD3 <-> UDP + GD2. (N-acetylneuraminyl)-galactosylglucosylceramide N-acetylgalactosaminyltransferase (EC 2.4.1.92), no gene assigned.
- UDP-galactose + GA2 <-> UDP + GA1. rxn03461 (EC 2.4.1.62), no gene assigned.
- NAD + Isoamyl alcohol <-> NADH + H+ + 3-Methylbutanal. 3-methylbutanol:NAD(P) oxidoreductase (EC 1.1.1.265), no gene assigned.
- NADP + Isoamyl alcohol <-> NADPH + H+ + 3-Methylbutanal. 3-methylbutanol:NADP oxidoreductase (EC 1.1.1.265), no gene assigned.
- H2O + Urethane <-> CO2 + NH3 + Ethanol. urethane amidohydrolase (decarboxylating) (EC 3.5.1.75), no gene assigned.
- H2O + Long-chain-fatty-acyl ethyl ester <-> Ethanol + Higher fatty acid. long-chain-acyl-ethyl-ester acylhydrolase (EC 3.1.1.67), no gene assigned.
- hn + Higher fatty acid <-> CO2 + C21763. fatty acid carboxy-lyase (light-dependent, alkane-forming) (EC 4.1.1.106), no gene assigned.
- C21121 <-> C21122. R11117, no gene assigned.
- Oxalyl-CoA + L-2,3-Diaminopropionate <-> CoA + N3-Oxalyl-L-2,3-diaminopropanoate. oxalyl-CoA:L-2,3-diaminopropanoate N3-oxalyltransferase (EC 2.3.1.58), no gene assigned.
- ATP + L-Cysteine + 1-(2-amino-2-deoxy-alpha-D-glucopyranoside)-1D-myo-inositol <-> PPi + AMP + 1-D-myo-inosityl-2-(L-cysteinyl)amido-2-deoxy-alpha-D-glucopyranoside. L-cysteine:1-O-(2-amino-2-deoxy-alpha-D-glucopyranosyl)-1D-myo-inositol ligase (AMP-forming) (EC 6.3.1.13), no gene assigned.
- H2O + CPD-15479 <-> Mercapturic acid + 1-(2-amino-2-deoxy-alpha-D-glucopyranoside)-1D-myo-inositol. mycothiol S-conjugate amidohydrolase (N-acetyl-L-cysteine-S-conjugate-forming) (EC 3.5.1.115), no gene assigned.
- 3 Malonyl-CoA + Isobutyryl-CoA <-> 4 CoA + 3 CO2 + Phlorisobutyrophenone. isobutyryl-CoA:malonyl-CoA acyltransferase (EC 2.3.1.156), no gene assigned.
- Malonyl-CoA + Anthranilyl-CoA <-> CoA + CO2 + C21452. anthraniloyl-CoA anthraniloyltransferase (EC 2.3.1.262), no gene assigned.
- NADH + 5 NADPH + 6 H+ + 6 Malonyl-CoA <-> 4 H2O + NAD + 5 NADP + 6 CoA + 6 CO2 + C22087. malonyl-CoA:malonyl-CoA malonyltransferase ((2E,5S,6E,8E,10E)-5-hydroxydodeca-2,6,8,10-tetraenal-forming) (EC 2.3.1.281), no gene assigned.
- 4 NADPH + 4 H+ + Malonyl-CoA + 4 D-methylmalonyl-CoA + C22178 <-> 3 H2O + 4 NADP + 6 CoA + 5 CO2 + C22086. malonyl-CoA/(S)-methylmalonyl-CoA:4-nitrobenzoyl-CoA (methyl)malonyltransferase (demethylluteothin-forming) (EC 2.3.1.289), no gene assigned.
- 6 NADPH + 6 H+ + Malonyl-CoA + 6 D-methylmalonyl-CoA + C22178 <-> 5 H2O + 6 NADP + 8 CoA + 7 CO2 + C22179. malonyl-CoA/(S)-methylmalonyl-CoA:4-nitrobenzoyl-CoA (methyl)malonyltransferase (demethyldeoxyspectinabilin-forming) (EC 2.3.1.290), no gene assigned.
- H2O + 2 Malonyl-CoA + 1-Methylpyrrolinium <-> 2 CoA + 2 CO2 + H+ + C22421. malonyl-CoA:1-methylpyrrolinium malonyltransferase (EC 2.3.1.74), no gene assigned.
- ATP + H2CO3 + Holo-[carboxylase] <-> ADP + Phosphate + Carboxybiotin-carboxyl-carrier protein. biotin-carboxyl-carrier-protein:carbon-dioxide ligase (ADP-forming) (EC 6.3.4.14), no gene assigned.
- H2O + 2 O2 + Choline <-> 2 H2O2 + BET. choline oxidase (EC 1.1.3.17), no gene assigned.
- O2 + C22271 <-> Phosphate + BET. [(1R)-1-hydroxy-2-(trimethylamino)ethyl]phosphonate:oxygen 1R-oxidoreductase (glycine-betaine-forming) (EC 1.13.11.90), no gene assigned.
- H2O + C22906 <-> CoA + BET. betaine-CoA hydrolase (EC 3.1.2.33), no gene assigned.
- C21374 <-> GSH + C21373. 2-(glutathion-S-yl)-2-methylbut-3-en-1-ol lyase [(3R)-3,4-epoxy-3-methylbut-1-ene-forming] (EC 4.4.1.34), no gene assigned.
- GSH + C21538 <-> H2O + C21539. R11652 (EC 1.14.14.43), no gene assigned.
- GSH + IAOx N-oxide <-> H2O + C21620. R11736 (EC 1.14.14.45), no gene assigned. Spontaneous reaction
- GSH + C21623 <-> H2O + C21622. R11739 (EC 1.14.14.45), no gene assigned. Spontaneous reaction
- O2 + FADH2 + Isobutylamine <-> H2O + FAD + C21369. 2-methylpropan-1-amine,FADH2:O2 N-oxidoreductase (EC 1.14.14.30), no gene assigned.
- ATP + O2 + Photinus luciferin <-> CO2 + PPi + AMP + hn + Oxidized Photinus luciferin. photinus-luciferin:oxygen 4-oxidoreductase(decarboxylating,ATP-hydrolysing) (EC 1.13.12.7), no gene assigned.
- O2 + Cypridina luciferin <-> CO2 + hn + Oxidized Cypridina luciferin. cypridina-luciferin:oxygen 2-oxidoreductase(decarboxylating) (EC 1.13.12.6), no gene assigned.
- O2 + Watasenia luciferin <-> CO2 + hn + Oxidized Watasenia luciferin. watasenia-luciferin:oxygen 2-oxidoreductase (decarboxylating) (EC 1.13.12.8), no gene assigned.
- O2 + Oplophorus luciferin <-> CO2 + hn + Oxidized Oplophorus luciferin. oplophorus-luciferin:oxygen 2-oxidoreductase (decarboxylating) (EC 1.13.12.13), no gene assigned.
- 2 H2O + 4 hn + 2 Plastoquinone <-> O2 + 2 Plastoquinol. H2O:plastoquinone reductase (light-dependent) (EC 1.10.3.9), no gene assigned.
- 2 Plastoquinone + 15-cis-Phytoene <-> 2 Plastoquinol + (6E,10Z,12E,14E,16Z,18E,20E,22Z,26E)-2,6,10,14,19,23,27,31-octamethyldotriaconta-2,6,10,12,14,16,18,20,22,26,30-undecaene. 15-cis-phytoene:plastoquinone oxidoreductase (EC 1.3.5.5), no gene assigned.
- O2 + (2S,3S,4S,5Z)-4-(2-carboxylatoethyl)-5-[2-({5-[(3-ethenyl-4-methyl-5-oxo-2,5-dihydro-1H-pyrrol-2-yl)methyl]-3-ethyl-4-methyl-1H-pyrrol-2-yl}methyl)-3-methyl-4-oxo-4,5-dihydrocyclopenta[b]pyrrol-6(1H)-ylidene]-3-methylpyrrolidinium-2-carboxylate <-> H2O + hn + (1S,2S,3S)-1-carboxylato-3-(2-carboxylatoethyl)-12-ethyl-2,8,13,18-tetramethyl-17-vinyl-1,2,3,21-tetrahydro-5,7-ethanobilene-a-19(16H),5(1),5(2)-trione. dinoflagellate-luciferin:oxygen 13-oxidoreductase (EC 1.13.12.18), no gene assigned.
- 2 H2O + Thiocyanate <-> NH3 + H2O + Carbonyl sulfide. thiocyanate aminohydrolase (EC 3.5.5.8), no gene assigned.
- H2O + 2-Aminobut-2-enoate <-> NH3 + 2-Oxobutyrate. 2-aminobut-2-enoate aminohydrolase (spontaneous), no gene assigned. Spontaneous reaction
- H2O + Selenocystathionine <-> NH3 + 2-Oxobutyrate + Selenocysteine. selenocystathionine lysteine-lyase (deaminating) (EC 4.4.1.1), no gene assigned.
- H2O + C20905 <-> NH3 + 2-Oxobutyrate. 2-iminobutanoate aminohydrolase (EC 3.5.99.10, 4.3.1.19), no gene assigned. Spontaneous reaction
- 2 Selenocysteine <-> Selenocystine. rxn03375, no gene assigned.
- Selenocysteine <-> 3-Seleninoalanine. rxn11634, no gene assigned. Incomplete reaction
- Selenocysteine <-> Se-Propenylselenocysteine se-oxide. rxn03377, no gene assigned. Incomplete reaction
- 2-Aminobut-2-enoate <-> C20905. R11101 (EC 4.3.1.19), no gene assigned. Spontaneous reaction
- C20968 <-> MTTL + 3-Oxopropionyl-CoA. 3-hydroxy-3-(methylthio)propanoyl-CoA methanethiol-lyase (EC 4.2.1.155), no gene assigned.
- NAD + 2 MTTL <-> NADH + H+ + Methyl disulfide. methanethiol:NAD+ oxidoreductase (dimethyl disulfide-forming) (EC 1.8.1.21), no gene assigned.
- H2O + 3-Oxopropionyl-CoA <-> CoA + 3-Oxopropanoate. 3-oxopropionyl-CoA hydrolase (EC 4.2.1.155), no gene assigned.
- O2 + Cl- + FADH2 + Pyrrole-2-carboxyl-[pcp] <-> 2 H2O + FAD + C21855. R12021 (EC 1.14.19.56), no gene assigned.
- O2 + Cl- + FADH2 + C21855 <-> 2 H2O + FAD + C21856. R12022 (EC 1.14.19.56), no gene assigned.
- 2 O2 + 2 Cl- + 2 FADH2 + Pyrrole-2-carboxyl-[pcp] <-> 4 H2O + 2 FAD + C21856. 1H-pyrrole-2-carbonyl-[peptidyl-carrier protein]:FADH2 oxidoreductase (chlorinating) (EC 1.14.19.56), no gene assigned.
- O2 + L-Tryptophan + H+ + Cl- + FADH2 <-> 2 H2O + FAD + C21865. L-tryptophan:FADH2 oxidoreductase (5-halogenating) (EC 1.14.19.58), no gene assigned.
- O2 + L-Tryptophan + H+ + Cl- + FADH2 <-> 2 H2O + FAD + C21866. L-tryptophan:FADH2 oxidoreductase (6-halogenating) (EC 1.14.19.59), no gene assigned.
- O2 + H+ + D-Tryptophan + Cl- + FADH2 <-> 2 H2O + FAD + C21867. D-tryptophan:FADH2 oxidoreductase (6-halogenating) (EC 1.14.19.59), no gene assigned.
- O2 + H+ + Cl- + FADH2 + (2S)-2-azaniumyl-3-(7-chloro-1H-indol-3-yl)propanoate <-> 2 H2O + FAD + C21868. 7-chloro-L-tryptophan:FADH2 oxidoreductase (6-halogenating) (EC 1.14.19.60), no gene assigned.
- O2 + FADH2 + C22282 <-> H2O + FAD + Cl- + C22283. 3,5,6-trichloropyridin-2-ol,FADH2:oxygen oxidoreductase (dechlorinating) (EC 1.14.14.172), no gene assigned.
- O2 + FADH2 + C22285 <-> H2O + FAD + Cl- + C22284. 3,6-dichloropyridine-2,5-diol,FADH2:oxygen oxidoreductase (dechlorinating) (EC 1.14.14.172), no gene assigned.
- O2 + FADH2 + C22286 <-> H2O + FAD + Cl- + C22287. 6-chloropyridine-2,3,5-triol,FADH2:oxygen oxidoreductase (dechlorinating) (EC 1.14.14.172), no gene assigned.
- H2O + C21103 <-> Cl- + C22290. R13142 (EC 1.14.14.173), no gene assigned.
- O2 + FADH2 + 2,4,6-Trichlorophenol <-> FAD + 2 Cl- + C22290. R13143 (EC 1.14.14.173), no gene assigned.
- Phosphate + N-Acetyl-D-mannosamine <-> H2O + N-Acetylmannosamine 6-phosphate. rxn01952 (EC 3.1.3.-), no gene assigned.
- UDP + N-Acetyl-D-mannosamine <-> H2O + UDP-N-acetyl-D-mannosamine. N-acetyl-D-mannosamine N-acetylmannosaminohydrolase (EC 3.2.1.-, 5.1.3.14), no gene assigned.
- H2O + Feruloyl-polysaccharide <-> Glycan + Ferulate. 4-hydroxy-3-methoxycinnamoyl-sugar hydrolase (EC 3.1.1.73), no gene assigned.
- UDP-glucose + Ferulate <-> UDP + 1-Feruloyl-D-glucose. UDP-glucose:ferulate D-glucosyltransferase (EC 2.4.1.120, 2.4.1.126), no gene assigned.
- Ferulate <-> CO2 + 2-(4-hydroxy-3-methoxyphenyl)ethene. ferulate carboxy-lyase (EC 4.1.1.102), no gene assigned.
- H2O + Ferulate <-> C22892. R13322 (EC 4.1.2.65), no gene assigned.
- H2O + N(alpha)-Benzyloxycarbonyl-L-leucine <-> CO2 + L-Leucine + Phenylcarbinol. N(alpha)-benzyloxycarbonyl-L-leucine urethanehydrolase (EC 3.5.1.64), no gene assigned.
- L-Leucine <-> L-beta-Leucine. (2S)-alpha-leucine 2,3-aminomutase (EC 5.4.3.7), no gene assigned.
- L-Leucine <-> Isovaleric acid. rxn12061, no gene assigned. Incomplete reaction
- L-Histidine + Isovaleric acid <-> Dolichotheline. rxn12062, no gene assigned. Incomplete reaction
- H2O + Cetraxate benzyl ester <-> Phenylcarbinol + Cetraxate. cetraxate-benzyl-ester benzylhydrolase (EC 3.1.1.70), no gene assigned.
- Benzoyl-CoA + Phenylcarbinol <-> CoA + BENZOIC ACID PHENYLMETHYLESTER. benzoyl-CoA:benzyl alcohol O-benzoyltransferase (EC 2.3.1.196), no gene assigned.
- Benzoin <-> 2 Benzaldehyde. 2-hydroxy-1,2-diphenylethanone benzaldehyde-lyase (benzaldehyde-forming) (EC 4.1.2.38), no gene assigned.
- H2O + Benzoylagmatine <-> Agmatine + Benzoate. benzoylagmatine amidohydrolase (EC 3.5.1.40), no gene assigned.
- ATP + Agmatine <-> ADP + N4-Phosphoagmatine. ATP:agmatine N4-phosphotransferase (EC 2.7.3.10), no gene assigned.
- H2O + ATP + Agmatine + [tRNA(Ile2)]-cytidine34 <-> 2 Phosphate + AMP + [tRNA(Ile2)]-2-agmatinylcytidine34. agmatine:[tRNA(Ile2)]-cytidine34 ligase (EC 6.3.4.22), no gene assigned.
- NADH + O2 + H+ + Benzoate <-> NAD + 1,2-Dihydroxycyclohexa-3,5-diene-1-carboxylate. benzoate,NADH:oxygen oxidoreductase (1,2-hydroxylating) (EC 1.14.12.10), no gene assigned.
- C22329 <-> H2O + hemeA. R12683 (EC 1.17.99.9), no gene assigned. Spontaneous reaction
- (R)-3-Hydroxyacyl-CoA <-> H2O + trans-2-Enoyl-CoA. (3R)-3-hydroxyacyl-CoA hydro-lyase (EC 4.2.1.119), no gene assigned.
- NADP + trans-2-Enoyl-CoA <-> NADPH + H+ + C22258. (2E)-2-enoyl-CoA:NADP+ 4-oxidoreductase (EC 1.3.1.34), no gene assigned.
- NADP + trans-3-Enoyl-CoA <-> NADPH + H+ + C22258. (3E)-3-enoyl-CoA:NADP+ 4-oxidoreductase (EC 1.3.1.124), no gene assigned.
- NADP + C23130 <-> NADPH + CO2 + H+ + trans-2-Enoyl-CoA. 2-carboxyacyl-CoA:NADP+ oxidoreductase (decarboxylating) (EC 1.3.1.129), no gene assigned.
- O2 + Acyl-CoA <-> H2O2 + trans-2-Enoyl-CoA. acyl-CoA:oxygen 2-oxidoreductase (EC 1.3.3.6), no gene assigned. General reaction
- NADP + Acyl-CoA <-> NADPH + H+ + cis-2,3-Dehydroacyl-CoA. acyl-CoA:NADP+ cis-2-oxidoreductase (EC 1.3.1.37), no gene assigned. General reaction
- (R)-3-Hydroxyacyl-CoA <-> H2O + cis-2,3-Dehydroacyl-CoA. (3R)-3-hydroxyacyl-CoA hydro-lyase (EC 4.2.1.17), no gene assigned.
- H2O + 2-Oxohex-trans-4-enoate <-> 4-Hydroxy-2-oxohexanoate. rxn03609 (EC 4.2.1.80), no gene assigned.
- 4-Hydroxy-2-oxohexanoate <-> H2O + (2Z,4Z)-2-hydroxyhexa-2,4-dienoate. 4-hydroxy-2-oxohexanoate hydro-lyase [(2Z,4Z)-2-hydroxyhexa-2,4-dienoate-forming] (EC 4.2.1.132), no gene assigned.
- H2O + Maleimide <-> Maleamate. cyclic-imide amidohydrolase (decyclicizing) (EC 3.5.2.16), no gene assigned.
- NADPH + O2 + H+ + Jasmonate <-> H2O + NADP + C21385. jasmonate,NADPH:oxygen oxidoreductase (12-hydroxylating) (EC 1.14.13.228), no gene assigned.
- ATP + Phenylpyruvate + C21097 <-> PPi + AMP + C23048. R13510 (EC 6.4.1.11), no gene assigned.
- ATP + Phenylpyruvate + C23048 <-> PPi + AMP + C21097 + C23049. R13511 (EC 6.4.1.11), no gene assigned.
- ATP + C21096 + C21097 <-> PPi + AMP + C21098. L-allo-isoleucine:[peptidyl-carrier protein] ligase (AMP-forming) (EC 6.2.1.46), no gene assigned.
- C20656 + C21097 <-> AMP + L-Prolyl-[pcp]. R12057 (EC 6.2.1.53), no gene assigned.
- C21097 + C22132 <-> AMP + C22134. palmitate:holo-[(hydroxy)phthioceranic acid synthase] ligase (EC 6.2.1.57), no gene assigned.
- ATP + ocdca + C21097 <-> PPi + AMP + C22134. palmitate:holo-[(hydroxy)phthioceranic acid synthase] ligase (EC 6.2.1.57), no gene assigned.
- C21097 + C22385 <-> AMP + C21487. R12766 (EC 6.2.1.69), no gene assigned.
- ATP + L-Cysteine + C21097 <-> PPi + AMP + C21487. L-cysteine:[L-cysteinyl-carrier protein] ligase (AMP-forming) (EC 6.2.1.69), no gene assigned.
- C21097 + C22386 <-> AMP + C21976. R12773 (EC 6.2.1.70), no gene assigned.
- ATP + L-Threonine + C21097 <-> PPi + AMP + C21976. L-threonine:[L-threonyl-carrier protein] ligase (AMP-forming) (EC 6.2.1.70), no gene assigned.
- (L-Seryl)adenylate + C21097 <-> AMP + C22390. R12780 (EC 6.2.1.72), no gene assigned.
- ATP + L-Serine + C21097 <-> PPi + AMP + C22390. L-serine:[L-seryl-carrier protein] ligase (AMP-forming) (EC 6.2.1.72), no gene assigned.
- C21097 + C22391 <-> AMP + C22392. R12783 (EC 6.2.1.73), no gene assigned.
- ATP + L-Tryptophan + C21097 <-> PPi + AMP + C22392. L-tryptophan:[L-tryptophyl-carrier protein] ligase (AMP-forming) (EC 6.2.1.73), no gene assigned.